Lreu_ra_me (Lactobacillus_reuteri_MM41A_GEM): L-arginine biosynthesis II (acetyl cycle)
Organism: Limosilactobacillus reuteri
4 reactions and 7 genes.

1. carbamoyl phosphate synthase;carbamoyl-phosphate synthetase;carbamoyl phosphate synthetase;glutamine-dependent carbamoyl-phosphate synthase;carbamoyl-phosphate synthase (glutamine-hydrolysing) (CARBPSYN-RXN)
   2 ATP + L-glutamine + hydrogencarbonate + H2O => 2 ADP + carbamoyl phosphate + L-glutamate + 2 H+ + phosphate  (unknownCompartment1)
   Genes: MBLCLPDI_00090 or MBLCLPDI_00091 or MBLCLPDI_01017 or MBLCLPDI_01018

2. L-ornithine carbamoyltransferase;ornithine carbamoyltransferase, catabolic (ORNCARBAMTRANSFER-RXN)
   carbamoyl phosphate + L-ornithine <=> L-citrulline + H+ + phosphate  (unknownCompartment1)
   Genes: MBLCLPDI_00468

3. arginosuccinate synthetase;argininosuccinate synthase (ARGSUCCINSYN-RXN)
   ATP + L-aspartate + L-citrulline => AMP + L-arginino-succinate + diphosphate + H+  (unknownCompartment1)
   Genes: MBLCLPDI_00819

4. argininosuccinate lyase;argininosuccinase (ARGSUCCINLYA-RXN)
   L-arginino-succinate <=> L-arginine + fumarate  (unknownCompartment1)
   Genes: MBLCLPDI_00820